SRR9206140.asm1 (Gibbons-Lab/2021_microbiome_course_data): Cysteine Metabolism
Organism: an organism or community that the file does not name
17 reactions and 27 genes.
The model file names no subsystems; reactions are grouped by the subsystem or pathway that their identifiers have in BiGG, VMH, KEGG or MetaCyc, so a group may be only a fragment of its pathway.

reaction | equation | compartment | EC | gene rule | PMID
3-sulfino-alanine transaminase (irreversible) | 3-Sulfino-L-alanine + 2-Oxoglutarate + H+ <=> 3-Sulfinopyruvate + L-Glutamate | cytosol | 2.6.1.1 | k141_132_22 or k141_24_31 | -
Alanyl aminopeptidase (cys-gly) | Cys Gly + H2O => L-Cysteine + Glycine | cytosol | 3.4.11.1, 3.4.11.2, 3.4.11.23, 3.4.13.-, 3.4.13.18 | k141_107_25 or k141_53_107 or k141_54_177 or (k141_118_32 and k141_26_33) | -
Cysteine Desulfhydrase | L-Cysteine + H2O => Hydrogen sulfide + Ammonium + Pyruvate | cytosol | 4.4.1.1, 4.4.1.28, 4.4.1.8 | k141_132_9 or k141_14_69 or k141_24_51 or k141_45_70 or k141_58_48 | -
Cysteine synthase | O-Acetyl-L-serine + Hydrogen sulfide => Acetate + L-Cysteine + H+ | cytosol | 2.5.1.47, 2.5.1.65 | k141_24_51 or k141_77_22 or k141_93_20 | -
Cysteine desulfurase | L-Cysteine <=> L-Alanine + Sulfur | cytosol | - | k141_95_26 | -
Cysteine transaminase | 2-Oxoglutarate + L-Cysteine => L-Glutamate + Mercaptopyruvate | cytosol | 2.6.1.1, 2.6.1.3 | k141_112_4 or k141_132_22 or k141_24_31 | -
Cysteine synthase | O-Acetyl-L-serine + Hydrogen sulfide => Acetate + L-Cysteine + H+ | cytosol | 2.5.1.47, 2.5.1.65 | k141_93_20 | -
ASPA2 | 3-Sulfino-L-alanine + 2-Oxoglutarate + H+ => 3-Sulfinopyruvate + L-Glutamate | cytosol | - | k141_24_31 | -
Sulfate adenyltransferase | ATP + GTP + H2O + Sulfate => Adenosine 5'-phosphosulfate + GDP + Phosphate + Diphosphate | cytosol | 2.7.7.4 | k141_0_79 and k141_0_80 | -
Adenylyl-sulfate kinase | Adenosine 5'-phosphosulfate + ATP => ADP + H+ + 3'-Phosphoadenylyl sulfate | cytosol | 2.7.1.25 | k141_0_78 or k141_0_80 or (k141_0_79 and k141_0_80) | -
Phosphoadenylyl-sulfate reductase (thioredoxin) | 3'-Phosphoadenylyl sulfate + Reduced thioredoxin => 2 H+ + Adenosine 3',5'-bisphosphate + Sulfite + Oxidized thioredoxin | cytosol | 1.8.4.8 | k141_128_166 or k141_27_111 or k141_69_15 | -
3',5'-bisphosphate nucleotidase | H2O + Adenosine 3',5'-bisphosphate => AMP + Phosphate | cytosol | 3.1.3.7, 3.1.3.97 | k141_0_76 | -
Sulfite reductase (NADPH2) | 5 H+ + 3 NADPH + Sulfite => 3 H2O + Hydrogen sulfide + 3 NADP+ | cytosol | 1.8.1.2 | k141_54_59 or k141_81_9 | -
Serine O-acetyltransferase | Acetyl-CoA + L-Serine <=> O-Acetyl-L-serine + CoA | cytosol | 2.3.1.30 | k141_1_18 | -
Cysteine synthase  Thiosulfate | O-Acetyl-L-serine + Reduced thioredoxin + Thiosulfate => Acetate + L-Cysteine + H+ + Sulfite + Oxidized thioredoxin | cytosol | 2.5.1.47, 2.5.1.49, 4.2.99.8 | k141_24_51 or k141_93_20 | -
O-acetyl-L-serine sulfhydrylase | O-Acetyl-L-serine + Thiosulfate => Acetate + S-Sulfo-L-cysteine | cytosol | 2.5.1.47 | k141_53_19 or k141_77_22 or k141_93_20 | -
S-sulfo-L-cysteine sulfite lyase | 2 Reduced glutathione + S-Sulfo-L-cysteine => L-Cysteine + Oxidized glutathione + H+ + Sulfite | cytosol | - | - | -